One subsystem of Ps_carveme (anteakorade/fuso), a genome-scale metabolic model of an organism or community that the file does not name: 5 reactions and 8 genes.
The model file names no subsystems; reactions are grouped by the subsystem or pathway that their identifiers have in BiGG, VMH, KEGG or MetaCyc, so a group may be only a fragment of its pathway.

1. Glutamine synthetase, EC 6.3.1.2
   ATP + L-Glutamate + Ammonium → ADP + L-Glutamine + H+ + Phosphate  (cytosol)
   Genes: WP_007788163.1

2. Glutaminase, EC 1.4.1.13, 1.4.7.1, 3.5.1.2, 3.5.1.38, 4.3.3.6, 6.3.4.2, 6.3.5.2, 6.3.5.4, 6.3.5.5
   L-Glutamine + H2O → L-Glutamate + Ammonium  (cytosol)
   Genes: EFM64065_1 or EFM65409_1 or WP_007787925.1 or WP_007789015.1 or WP_007789383.1

3. Glutamate dehydrogenase  NAD, EC 1.4.1.2, 1.4.1.3, 1.4.1.4
   L-Glutamate + H2O + NAD+ ⇌ 2-Oxoglutarate + H+ + NADH + Ammonium  (cytosol)
   Genes: WP_007788874.1

4. Glutamate synthase  NADH2, EC 1.4.1.14
   2-Oxoglutarate + L-Glutamine + H+ + NADH → 2 L-Glutamate + NAD+  (cytosol)
   Genes: WP_007788142.1 or WP_007789383.1

5. Glutamate synthase (NADPH), EC 1.4.1.13
   2-Oxoglutarate + L-Glutamine + H+ + NADPH → 2 L-Glutamate + NADP+  (cytosol)
   Genes: WP_007788142.1 or WP_007789383.1

Subsystem: Glutamate metabolism